Reactions with no subsystem in an organism or community that the file does not name (part 3 of 3)
Subsystem of S44_minglc_871_04-11-2021 (andreas-wagner-uzh/community-assembly-2022), a genome-scale metabolic model of an organism or community that the file does not name. It holds 732 reactions.

461. ijo1366_ECOLI_150_IPPMIb
   H2O + 2ippm <=> 3c3hmp  (cytosol)

462. ijo1366_ECOLI_299_MALS
   H2O + Acetyl-CoA + glx => CoA + H+ + L-Malate  (cytosol)

463. ijo1366_ECOLI_287_ACACCT
   Acetyl-CoA + acac => Acetate + aacoa  (cytosol)

464. ijo1366_ECOLI_302_CS
   H2O + Acetyl-CoA + Oxaloacetate => CoA + H+ + Citrate  (cytosol)

465. ijo1366_ECOLI_289_ACALD
   NAD + CoA + Acetaldehyde <=> NADH + Acetyl-CoA + H+  (cytosol)

466. Acetyl-CoA acyltransferase (hexadecanoyl-CoA), (r)
   3-Oxooctadecanoyl-CoA + CoA <=> Acetyl-CoA + Palmitoyl-CoA  (cytosol)

467. 2-Acetolactate pyruvate-lyase (carboxylating)
   Pyruvate + 2-Hydroxyethyl-ThPP => TPP + ALCTT  (cytosol)

468. ijo1366_ECOLI_1028_TRPAS2
   H2O + L-Tryptophan <=> Pyruvate + indole + NH3  (cytosol)

469. ijo1366_ECOLI_445_DHDPS
   Pyruvate + aspsa => 2 H2O + H+ + 23dhdp  (cytosol)

470. ijo1366_ECOLI_68_DHDPRy
   NADPH + H+ + 23dhdp => NADP + thdp  (cytosol)

471. ijo1366_ECOLI_1019_THDPS
   H2O + Succinyl-CoA + thdp => CoA + sl2a6o  (cytosol)

472. (S)-2-Acetolactate pyruvate-lyase (carboxylating)
   Pyruvate + 2-Hydroxyethyl-ThPP => TPP + alac-S  (cytosol)

473. ijo1366_ECOLI_70_KARA1
   NADP + 23dhmb <=> NADPH + H+ + alac-S  (cytosol)

474. ijo1366_ECOLI_634_PFL
   CoA + Pyruvate => Acetyl-CoA + for  (cytosol)

475. ijo1366_ECOLI_1059_TRPS2
   L-Serine + indole => H2O + L-Tryptophan  (cytosol)

476. ijo1366_ECOLI_414_ANPRT
   anth + PRPP => PPi + pran  (cytosol)

477. ijo1366_ECOLI_1125_PRAIi
   pran => 2cpr5p  (cytosol)

478. ijo1366_ECOLI_125_IGPS
   H+ + 2cpr5p => H2O + CO2 + 3ig3p  (cytosol)

479. 2-Aminobenzoate carboxy-lyase
   anth <=> CO2 + Aniline  (cytosol)

480. 4-Aminobenzoate carboxy-lyase
   4abz <=> CO2 + Aniline  (cytosol)

481. ijo1366_ECOLI_819_IG3PS
   L-Glutamine + prlp => L-Glutamate + H+ + eig3p + aicar  (cytosol)

482. ijo1366_ECOLI_729_IGPDH
   eig3p => H2O + imacp  (cytosol)

483. ijo1366_ECOLI_73_ADSL2r
   25aics <=> fum + aicar  (cytosol)

484. ijo1366_ECOLI_143_FRD3
   2-Demethylmenaquinol 8 + fum => Succinate + 2dmmq8  (cytosol)

485. ijo1366_ECOLI_937_HISTP
   H2O + hisp => Phosphate + histd  (cytosol)

486. ijo1366_ECOLI_938_HISTD
   H2O + 2 NAD + histd => 2 NADH + 3 H+ + L-Histidine  (cytosol)

487. ijo1366_ECOLI_1011_PSP_L
   H2O + pser-L => Phosphate + L-Serine  (cytosol)

488. L-Serine hydro-lyase (adding pyrazole)
   L-Serine + Pyrazole <=> H2O + beta-Pyrazol-1-ylalanine  (cytosol)

489. Valine:(S)-3-methyl-2-oxopentanoate aminotransferase
   L-Valine + 3mop <=> 3mob + L-Isoleucine  (cytosol)

490. ijo1366_ECOLI_619_CHORM
   chor => pphn  (cytosol)

491. ijo1366_ECOLI_631_PPC
   H2O + CO2 + Phosphoenolpyruvate => Phosphate + Oxaloacetate + H+  (cytosol)

492. L-aspartate:NADP+ oxidoreductase (deaminating)
   H2O + NADP + L-Aspartate <=> NADPH + NH3 + Oxaloacetate + H+  (cytosol)

493. L-aspartate:NAD+ oxidoreductase (deaminating)
   H2O + NAD + L-Aspartate <=> NADH + NH3 + Oxaloacetate + H+  (cytosol)

494. ijo1366_ECOLI_173_ENO
   2pg <=> H2O + Phosphoenolpyruvate  (cytosol)

495. ijo1366_ECOLI_686_DHAPT
   Phosphoenolpyruvate + dha => Pyruvate + Glycerone-phosphate  (cytosol)

496. ijo1366_ECOLI_419_KDOPS
   H2O + Phosphoenolpyruvate + ara5p => Phosphate + kdo8p  (cytosol)

497. ijo1366_ECOLI_950_KDOPP
   H2O + kdo8p => Phosphate + KDO  (cytosol)

498. ijo1366_ECOLI_452_CYTK1
   ATP + CMP <=> ADP + cdp  (cytosol)

499. ijo1366_ECOLI_978_PYAM5PO
   H2O + O2 + pyam5p => Pyridoxal phosphate + H2O2 + NH3  (cytosol)

500. ijo1366_ECOLI_444_ASAD
   NADP + Phosphate + aspsa <=> NADPH + H+ + 4-Phospho-L-aspartate  (cytosol)

501. ijo1366_ECOLI_436_ASPK
   ATP + L-Aspartate <=> ADP + 4-Phospho-L-aspartate  (cytosol)

502. MoaD sulfuration (nadh, assumed)
   NADH + IscS with bound sulfur + MoaD Protein with bound AMP => NAD + AMP + IscS sulfur acceptor protein + MoaD Protein with thiocarboxylate  (cytosol)

503. Molybdopterin synthase
   Cyclic pyranopterin monophosphate; C18239 + cu2 + 2 MoaD Protein with thiocarboxylate => 5 H+ + 2 MoaD Protein with carboxylate + Molybdopterin; C05924  (cytosol)

504. Molybdopterin synthase sulfurylase
   ATP + H+ + MoaD Protein with carboxylate => PPi + MoaD Protein with bound AMP  (cytosol)

505. Molybdopterin adenylyltransferase
   ATP + H+ + Molybdopterin; C05924 => PPi + Adenylated molybdopterin  (cytosol)

506. Bis-molybdenum cofactor synthase
   Molybdenum cofactor; C18237 + Adenylated molybdopterin => AMP + Bis-molybdenum cofactor + cu2  (cytosol)

507. Bis-molybdopterin guanine dinucleotide synthase (single GDP)
   GTP + H+ + Bis-molybdenum cofactor => PPi + Bis-molybdopterin mono-guanine dinucleotide  (cytosol)

508. Bis-molybdopterin guanine dinucleotide synthase
   GTP + H+ + Bis-molybdopterin mono-guanine dinucleotide => PPi + Bis-molybdopterin guanine dinucleotide  (cytosol)

509. Molybdenum cofactor synthase
   2 H+ + Molybdate + Adenylated molybdopterin => H2O + AMP + cu2 + Molybdenum cofactor; C18237  (cytosol)

510. ijo1366_ECOLI_66_DHBS
   ATP + H+ + 23dhb => PPi + 23dhba  (cytosol)

511. ijo1366_ECOLI_37_ENTCS
   3 23dhba + 3 L-seryl-AMP => 6 AMP + 9 H+ + Enterochelin  (cytosol)

512. ijo1366_ECOLI_745_FE3Ri
   fadh2 + 2 fe3 => FAD + 2 Fe2+ + 2 H+  (cytosol)

513. ECOLI_1007_PPA2
   H2O + C03279 => Phosphate + PPi + H+  (cytosol)

514. ijo1366_ECOLI_998_PGPP160
   H2O + Phosphatidylglycerophosphate (dihexadecanoyl, n-C16:0) => Phosphate + Phosphatidylglycerol (dihexadecanoyl, n-C16:0)  (cytosol)

515. ijo1366_ECOLI_923_OMPDC
   H+ + orot5p => CO2 + ump  (cytosol)

516. nitrite oxidase
   O2 + 2 no2 => 2 no3  (cytosol)

517. 2-hydroxycyclohexan-1-one,NADPH:oxygen 2-oxidoreductase
   NADPH + O2 + H+ + 2-Hydroxycyclohexan-1-one <=> H2O + NADP + 6-Hydroxyhexan-6-olide  (cytosol)

518. N-(Aminomethyl)urea aminohydrolase
   H2O + N-(Aminomethyl)urea <=> NH3 + N-(Hydroxymethyl)urea  (cytosol)

519. ijo1366_ECOLI_949_NTPP9
   H2O + ITP => PPi + H+ + imp  (cytosol)

520. ijo1366_ECOLI_945_IMPD
   H2O + NAD + imp => NADH + H+ + xmp  (cytosol)

521. ijo1366_ECOLI_1037_NTD10
   H2O + xmp => Phosphate + xtsn  (cytosol)

522. ijo1366_ECOLI_944_NTD11
   H2O + imp => Phosphate + ins  (cytosol)

523. ijo1366_ECOLI_1094_METSOXR1
   trdrd + metsox-S-L => H2O + L-Methionine + trdox  (cytosol)

524. ijo1366_ECOLI_885_MMCD
   H+ + mmcoa-S => CO2 + Propionyl-CoA  (cytosol)

525. ijo1366_ECOLI_1048_UPP3S
   Hydroxymethylbilane => H2O + UroporphyrinogenIII  (cytosol)

526. ijo1366_ECOLI_39_UPPDC1
   4 H+ + UroporphyrinogenIII => 4 CO2 + cpppg3  (cytosol)

527. ijo1366_ECOLI_922_ORNDC
   H+ + orn => CO2 + Putrescine  (cytosol)

528. ijo1366_ECOLI_208_ECOAH3
   3hocoa <=> H2O + oc2coa  (cytosol)

529. ijo1366_ECOLI_401_AMPN
   H2O + AMP => ribose-5-phosphate + Adenine  (cytosol)

530. ijo1366_ECOLI_1131_PPM
   r1p <=> ribose-5-phosphate  (cytosol)

531. ijo1366_ECOLI_554_PRPPS
   ATP + ribose-5-phosphate <=> AMP + H+ + PRPP  (cytosol)

532. ijo1366_ECOLI_1114_ORPT
   PPi + orot5p <=> PRPP + orot  (cytosol)

533. ijo1366_ECOLI_869_GUAPRT
   PRPP + gua => PPi + GMP  (cytosol)

534. ijo1366_ECOLI_548_ATPPRT
   ATP + PRPP => PPi + prbatp  (cytosol)

535. ijo1366_ECOLI_1009_PRATPP
   H2O + prbatp => PPi + H+ + prbamp  (cytosol)

536. ijo1366_ECOLI_1008_PRAMPC
   H2O + prbamp => prfp  (cytosol)

537. ijo1366_ECOLI_1126_PRMICI
   prfp <=> prlp  (cytosol)

538. (S)-dihydroorotate:NADP+ oxidoreductase
   NADP + dhor-S <=> NADPH + H+ + orot  (cytosol)

539. ijo1366_ECOLI_1133_RPI
   ribose-5-phosphate <=> ru5p-D  (cytosol)

540. ijo1366_ECOLI_1137_DB4PS
   ru5p-D => for + H+ + db4p  (cytosol)

541. ijo1366_ECOLI_261_RBFSa
   4r5au + db4p => 2 H2O + Phosphate + dmlz  (cytosol)

542. ijo1366_ECOLI_19_RBFSb
   2 dmlz => Riboflavin + 4r5au  (cytosol)

543. ijo1366_ECOLI_894_FLVRx
   NADH + H+ + Riboflavin => NAD + rbflvrd  (cytosol)

544. ijo1366_ECOLI_18_CPGNR3
   rbflvrd + 2 cpgn => 2 Fe2+ + 2 H+ + Riboflavin + 2 cpgn-un  (cytosol)

545. ijo1366_ECOLI_1138_A5PISO
   ru5p-D <=> ara5p  (cytosol)

546. ijo1366_ECOLI_400_ADK3
   AMP + GTP <=> ADP + gdp  (cytosol)

547. 3',5'-cyclic-nucleotide phosphodiesterase
   H2O + 35cgmp => H+ + GMP  (cytosol)

548. ijo1366_ECOLI_176_LPLIPAL2A141
   2-tetradec-7-enoyl-sn-glycerol 3-phosphate + H2O => 2 H+ + Glycerol-3-phosphate + Tetradecenoate (n-C14:1)  (cytosol)

549. ijo1366_ECOLI_593_PGSA120
   Glycerol-3-phosphate + CDP-1,2-didodecanoylglycerol => CMP + H+ + Phosphatidylglycerophosphate (didodecanoyl, n-C12:0)  (cytosol)

550. Acyl-phosphate:glycerol-3-phosphate acyltransferase (C14:0)
   Glycerol-3-phosphate + Tetradecanoyl-phosphate (n-C14:0) => 1-tetradecanoyl-sn-glycerol 3-phosphate + Phosphate + H+  (cytosol)

551. Acyl-phosphate:glycerol-3-phosphate acyltransferase (C12:0)
   Glycerol-3-phosphate + Dodecanoly-phosphate (n-C12:0) => 1-dodecanoyl-sn-glycerol 3-phosphate + Phosphate + H+  (cytosol)

552. ijo1366_ECOLI_1092_MANAO
   NAD + mana <=> NADH + H+ + fruur  (cytosol)

553. Acylphosphatase (C16:1)
   H2O + Hexadecanoyl-phosphate (n-C16:1) => Phosphate + 2 H+ + Hexadecenoate (n-C16:1)  (cytosol)

554. rxn03277
   NADPH + O2 + H+ + 5-Cholestene <=> H2O + NADP + 5,6beta-Epoxy-5beta-cholestane  (cytosol)

555. ijo1366_ECOLI_891_NHFRBO
   NADH + H+ + 2 no => H2O + NAD + n2o  (cytosol)

556. ECOLI_1055_SHCHCS2
   ichor + C05816 => Pyruvate + TPP + 2shchc  (cytosol)

557. ijo1366_ECOLI_175_SUCBZS
   2shchc => H2O + sucbz  (cytosol)

558. ijo1366_ECOLI_549_PYDAMK
   ATP + pydam => ADP + H+ + pyam5p  (cytosol)

559. 1,2-dihydrosantonin:NADP+ 1,2-oxidoreductase
   NADP + 1,2-Dihydrosantonin <=> NADPH + H+ + alpha-Santonin  (cytosol)

560. Arachidonate:CoA ligase (AMP-forming)
   ATP + CoA + Arachidonate <=> PPi + AMP + Arachidonyl-CoA  (cytosol)

561. ijo1366_ECOLI_558_RMK
   ATP + rml => ADP + H+ + rml1p  (cytosol)

562. ATP diphosphohydrolase
   2 H2O + ATP <=> 2 Phosphate + AMP  (cytosol)

563. ijo1366_ECOLI_931_PSD181
   H+ + Phosphatidylserine (dioctadec-11-enoyl, n-C18:1) => CO2 + Phosphatidylethanolamine (dioctadec-11-enoyl, n-C18:1)  (cytosol)

564. ijo1366_ECOLI_716_RHAT1
   dtdprmn + Kdo-phospho-heptosyl-phospho-heptosyl-heptosyl-kdo2-lipidA => H+ + dTDP + Inner core oligosaccharide lipid A (E coli)  (cytosol)

565. R05659
   2-Inosose <=> H2O + D-2,3-Diketo 4-deoxy-epi-inositol  (cytosol)

566. Ethanolamine:oxygen oxidoreductase (deaminating)
   H2O + O2 + etha <=> NH3 + H2O2 + gcald  (cytosol)

567. ijo1366_ECOLI_798_GCALDD
   H2O + NAD + gcald => NADH + 2 H+ + glyclt  (cytosol)

568. rxn04409
   Liquiritigenin <=> 2 H+ + Daidzein  (cytosol)

569. Peroxyaminoacrylate reductase
   NADH + Peroxyaminoacrylate => 3-Aminoacrylate + H2O + NAD  (cytosol)

570. 3-aminoacrylate hydrolase
   3-Aminoacrylate + H2O + H+ => 3-Oxopropanoate + NH3  (cytosol)

571. Guanidinoacetate amidohydrolase
   H2O + Glycocyamine <=> Glycine + urea  (cytosol)

572. ijo1366_ECOLI_505_GTHS
   ATP + Glycine + glucys => ADP + Phosphate + GSH + H+  (cytosol)

573. glutathione:NADP+ oxidoreductase (CoA-acylating)
   NADP + CoA + GSH <=> NADPH + H+ + CoA-glutathione  (cytosol)

574. ijo1366_ECOLI_515_GSPMDS
   ATP + GSH + Spermidine => ADP + Phosphate + H+ + Glutathionylspermidine  (cytosol)

575. ijo1366_ECOLI_854_GRXR
   2 GSH + Glutaredoxin (oxidized) => gthox + Glutaredoxin (reduced)  (cytosol)

576. ijo1366_ECOLI_859_LGTHL
   GSH + mthgxl => lgt-S  (cytosol)

577. D-threonine acetaldehyde-lyase (glycine-forming)
   D-Threonine <=> Glycine + Acetaldehyde  (cytosol)

578. Biuret amidohydrolase
   H2O + Biuret <=> CO2 + NH3 + urea  (cytosol)

579. ijo1366_ECOLI_418_ADSK
   ATP + APS => ADP + 3-phosphoadenylylsulfate + H+  (cytosol)

580. L-Lactaldehyde:NADP+ 1-oxidoreductase
   NADPH + H+ + mthgxl => NADP + lald-L  (cytosol)

581. choline oxidase
   H2O + 2 O2 + chol <=> 2 H2O2 + H+ + glyb  (cytosol)

582. ijo1366_ECOLI_794_GUI2
   galur <=> tagur  (cytosol)

583. ijo1366_ECOLI_492_GALKr
   ATP + gal <=> ADP + H+ + gal1p  (cytosol)

584. ijo1366_ECOLI_972_NADPPPS
   H2O + NADP => NAD + Phosphate  (cytosol)

585. ijo1366_ECOLI_179_IPPMIa
   3c2hmp <=> H2O + 2ippm  (cytosol)

586. ijo1366_ECOLI_440_ASP1DC
   L-Aspartate + H+ => CO2 + ala-B  (cytosol)

587. ijo1366_ECOLI_833_ALCD19
   NADH + H+ + glyald <=> NAD + glyc  (cytosol)

588. R06512
   3 Malonyl-CoA + Caffeoyl-CoA <=> 4 CoA + 3 CO2 + Eriodictyol  (cytosol)

589. ECOLI_1148_MMM2
   Succinyl-CoA => L-methylmalonyl-CoA  (cytosol)

590. ijo1366_ECOLI_112_LPLIPAL2G160
   2-Acyl-sn-glycero-3-phosphoglycerol (n-C16:0) + H2O => H+ + hdca + Glycerophosphoglycerol  (cytosol)

591. ijo1366_ECOLI_149_LPLIPAL2A160
   2-hexadecanoyl-sn-glycerol 3-phosphate + H2O => 2 H+ + Glycerol-3-phosphate + hdca  (cytosol)

592. ijo1366_ECOLI_474_DPCOAK
   ATP + dpcoa => ADP + CoA + H+  (cytosol)

593. ijo1366_ECOLI_24_FEENTERR2
   2 feenter + Reduced FMN => 2 Fe2+ + fmn + 2 H+ + 2 Enterochelin  (cytosol)

594. ijo1366_ECOLI_486_FMNAT
   ATP + fmn + H+ => PPi + FAD  (cytosol)

595. ijo1366_ECOLI_454_CBMKr
   ATP + CO2 + NH3 <=> ADP + 2 H+ + cbp  (cytosol)

596. ijo1366_ECOLI_437_ASPCT
   L-Aspartate + cbp => Phosphate + H+ + cbasp  (cytosol)

597. ijo1366_ECOLI_694_DHORTS
   H2O + dhor-S <=> H+ + cbasp  (cytosol)

598. ijo1366_ECOLI_588_OCBT
   cbp + orn <=> Phosphate + H+ + citr-L  (cytosol)

599. Indan-1-ol:NAD+ 1-oxidoreductase
   NAD + Indan-1-ol <=> NADH + H+ + Indanone  (cytosol)

600. ijo1366_ECOLI_481_FRUK
   ATP + f1p => ADP + H+ + D-fructose-1,6-bisphosphate  (cytosol)

601. ijo1366_ECOLI_311_NACODA
   H2O + acg5sa => Acetate + glu5sa  (cytosol)

602. ijo1366_ECOLI_828_G5SADs
   glu5sa => H2O + H+ + 1pyr5c  (cytosol)

603. ijo1366_ECOLI_895_EAR181x
   NADH + H+ + Trans-3-cis-11-vacceoyl-[acyl-carrier protein] => NAD + Cis-octadec-11-enoyl-[acyl-carrier protein] (n-C18:1)  (cytosol)

604. ijo1366_ECOLI_3_PPBNGS
   2 5aop => 2 H2O + H+ + ppbng  (cytosol)

605. ijo1366_ECOLI_1002_THRS
   H2O + phom => Phosphate + L-Threonine  (cytosol)

606. ijo1366_ECOLI_1153_THRD_L
   L-Threonine => 2-Oxobutyrate + NH3  (cytosol)

607. (S)-2-Aceto-2-hydroxybutanoate pyruvate-lyase (carboxylating)
   2-Oxobutyrate + 2-Hydroxyethyl-ThPP => TPP + 2ahbut  (cytosol)

608. L-Threonine racemase
   L-Threonine <=> D-Threonine  (cytosol)

609. ijo1366_ECOLI_561_SHKK
   ATP + skm => ADP + H+ + skm5p  (cytosol)

610. ijo1366_ECOLI_541_NADK
   ATP + NAD => NADP + ADP + H+  (cytosol)

611. 4,4-dimethyl-5a-cholest-7-en-3b-ol,hydrogen-donor:oxygen
   NADPH + O2 + H+ + 4,4-Dimethyl-5alpha-cholest-7-en-3beta-ol <=> H2O + NADP + 4beta-Hydroxymethyl-4alpha-methyl-5alpha-cholest-7-en-3beta-ol  (cytosol)

612. 4,4-dimethyl-5a-cholest-7-en-3b-ol,hydrogen-donor:oxygen
   NADH + O2 + H+ + 4beta-Hydroxymethyl-4alpha-methyl-5alpha-cholest-7-en-3beta-ol <=> 2 H2O + NAD + 3beta-Hydroxy-4beta-methyl-5alpha-cholest-7-ene-4alpha-carbaldehyde  (cytosol)

613. 3beta-hydroxy-4beta-methyl-5alpha-cholest-7-ene-4alpha-
   NADH + O2 + H+ + 3beta-Hydroxy-4beta-methyl-5alpha-cholest-7-ene-4alpha-carbaldehyde <=> H2O + NAD + 3beta-Hydroxy-4beta-methyl-5alpha-cholest-7-ene-4alpha-carboxylate  (cytosol)

614. 3beta-hydroxy-4beta-methyl-5alpha-cholest-7-ene-4alpha-
   NAD + 3beta-Hydroxy-4beta-methyl-5alpha-cholest-7-ene-4alpha-carboxylate <=> NADH + CO2 + H+ + 4alpha-Methyl-5alpha-cholest-7-en-3-one  (cytosol)

615. 3beta-hydroxy-4beta-methyl-5alpha-cholest-7-ene-4alpha-
   NADP + 3beta-Hydroxy-4beta-methyl-5alpha-cholest-7-ene-4alpha-carboxylate <=> NADPH + CO2 + H+ + 4alpha-Methyl-5alpha-cholest-7-en-3-one  (cytosol)

616. ijo1366_ECOLI_555_RBK_L1
   ATP + L-Ribulose => ADP + H+ + L-ribulose-5-phosphate  (cytosol)

617. ijo1366_ECOLI_350_RNDR1
   ADP + trdrd => H2O + dadp + trdox  (cytosol)

618. Cyclic pyranopterin monophosphate synthase
   H2O + GTP => PPi + Cyclic pyranopterin monophosphate; C18239  (cytosol)

619. Cob(I)alamin adenosyltransferase
   ATP + H+ + cbl1 <=> adocbl + Triphosphate  (cytosol)

620. Inorganic triphosphatase
   H2O + Triphosphate => Phosphate + PPi + H+  (cytosol)

621. Cobinamide adenyltransferase
   ATP + H+ + cbi <=> Triphosphate + adocbi  (cytosol)

622. 4-Hydroxy-3-methoxybenzoate:oxygen oxidoreductase
   H2O + NAD + Vanillate <=> NADH + O2 + H+ + Vanillin  (cytosol)

623. ijo1366_ECOLI_986_PAPA140
   H2O + 1,2-ditetradecanoyl-sn-glycerol 3-phosphate => 1,2-Diacyl-sn-glycerol (ditetradecanoyl, n-C14:0) + Phosphate  (cytosol)

624. ijo1366_ECOLI_629_CMPN
   H2O + CMP => ribose-5-phosphate + csn  (cytosol)

625. Aerobactin reductase
   2 Aerobactin + Reduced FMN => 2 Fe2+ + fmn + 2 H+ + 2 Aerobactin minus Fe3  (cytosol)

626. ijo1366_ECOLI_273_MTAN
   H2O + 5mta => Adenine + 5mtr  (cytosol)

627. ijo1366_ECOLI_260_PPCDC
   H+ + (R)-4'-Phosphopantothenoyl-L-cysteine => CO2 + pan4p  (cytosol)

628. ijo1366_ECOLI_659_CYTD
   H2O + H+ + cytd => uri + NH3  (cytosol)

629. 5,6-Dihydrouracil:oxygen oxidoreductase
   O2 + 56dura <=> H2O2 + ura  (cytosol)

630. rxn02725
   NADP + Leukotriene B4 <=> NADPH + H+ + 12-Keto-LTB4  (cytosol)

631. ijo1366_ECOLI_877_LCARR
   NADH + H+ + lald-D <=> NAD + 12ppd-R  (cytosol)

632. ijo1366_ECOLI_267_IDOND2
   NADPH + H+ + 5dglcn => NADP + idon-L  (cytosol)

633. ijo1366_ECOLI_556_RBK
   ATP + rib-D => ADP + H+ + ribose-5-phosphate  (cytosol)

634. indole-3-acetaldehyde-oxime,NADPH:oxidoreductase
   NADPH + O2 + H+ + 3-Indoleacetaldoxime <=> H2O + NADP + IAOx N-oxide  (cytosol)

635. ijo1366_ECOLI_927_PSD141
   H+ + Phosphatidylserine (ditetradec-7-enoyl, n-C14:1) => CO2 + Phosphatidylethanolamine (ditetradec-7-enoyl, n-C14:1)  (cytosol)

636. ijo1366_ECOLI_447_ATHRDHr
   NADP + athr-L <=> NADPH + H+ + 2aobut  (cytosol)

637. apigenin,NADPH:oxygen oxidoreductase (isoflavanone-forming)
   2 NADPH + O2 + 2 H+ + Apigenin => H2O + 2 NADP + 2-Hydroxy-2,3-dihydrogenistein  (cytosol)

638. ijo1366_ECOLI_700_NTD12
   H2O + dimp => Phosphate + Deoxyinosine  (cytosol)

639. ijo1366_ECOLI_413_AM4PA
   H2O + 1,6-anhydrous-N-Acetylmuramyl-tetrapeptide => L-alanine-D-glutamate-meso-2,6-diaminoheptanedioate-D-alanine + anhm  (cytosol)

640. ECOLI_1031_UDCPDP
   H2O + C03543 => Phosphate + H+ + Undecaprenylphosphate  (cytosol)

641. rxn03564
   H2O + NADP + Pyrogallol <=> NADPH + O2 + H+ + Resorcin  (cytosol)

642. L-Carnitine hydro-lyase
   H+ + crn <=> H2O + 4-(Trimethylammonio)but-2-enoate  (cytosol)

643. Stearoyl-CoA:malonyl-CoA C-acyltransferase (decarboxylating,
   2 NADPH + 2 H+ + Malonyl-CoA + stcoa <=> H2O + 2 NADP + CoA + CO2 + Icosanoyl-CoA  (cytosol)

644. Stearoyl-CoA:malonyl-CoA C-acyltransferase (decarboxylating,
   2 NADH + 2 H+ + Malonyl-CoA + stcoa <=> H2O + 2 NAD + CoA + CO2 + Icosanoyl-CoA  (cytosol)

645. 3-hydroxyacyl-CoA dehydrogenase (3-oxodecanoyl-CoA)
   NADH + H+ + 3odcoa <=> NAD + 3hdcoa  (cytosol)

646. ijo1366_ECOLI_194_ECOAH4
   3hdcoa <=> H2O + (2E)-Decenoyl-CoA  (cytosol)

647. ijo1366_ECOLI_533_HEPK2
   ATP + Heptosyl-phospho-heptosyl-heptosyl-kdo2-lipidA => ADP + H+ + Phospho-heptosyl-phospho-heptosyl-heptosyl-kdo2-lipidA  (cytosol)

648. ECOLI_237_KAT8
   3oodcoa + CoA => Acetyl-CoA + Palmitoyl-CoA  (cytosol)

649. ijo1366_ECOLI_960_MANPGH
   H2O + 2(alpha-D-Mannosyl-6-phosphate)-D-glycerate => glyc-R + man6p  (cytosol)

650. ECOLI_1089_PMANM
   C03812 <=> man6p  (cytosol)

651. (R)-Mevalonate:NADP+ oxidoreductase
   NADP + Mevalonic acid <=> NADPH + H+ + Mevaldate  (cytosol)

652. Thiamin:oxygen 5-oxidoreductase
   H2O + 2 O2 + thm <=> 2 H2O2 + Thiamin acetic acid  (cytosol)

653. 1,4-dihydroxy-2-napthoyl-CoA thioesterase
   H2O + 14dhncoa => CoA + H+ + 1-4-Dihydroxy-2-naphthoate  (cytosol)

654. 2-Dehydro-L-gulonate reductase to gluconate (NADH)
   2-Dehydro-L-gulonate + NADH + H+ => NAD + glcn  (cytosol)

655. ijo1366_ECOLI_496_GNK
   ATP + glcn => ADP + H+ + 6pgc  (cytosol)

656. ijo1366_ECOLI_144_TMAOR2
   2-Demethylmenaquinol 8 + H+ + tmao => H2O + tma + 2dmmq8  (cytosol)

657. ijo1366_ECOLI_904_EAR180x
   NADH + H+ + Trans-octadec-2-enoyl-[acyl-carrier protein] => NAD + Octadecanoyl-ACP (n-C18:0ACP)  (cytosol)

658. ECOLI_201_HACD7i
   NAD + 3hhdcoa => NADH + H+ + 3ohdcoa  (cytosol)

659. ECOLI_154_MICITD
   H2O + cis-2-Methylaconitate => micit  (cytosol)

660. ijo1366_ECOLI_616_AMPTASECG
   H2O + cgly => Glycine + L-Cysteine  (cytosol)

661. ijo1366_ECOLI_570_NDPK2
   ATP + udp <=> ADP + UTP  (cytosol)

662. ECOLI_230_KAT2
   CoA + 3ohcoa => Acetyl-CoA + btcoa  (cytosol)

663. ijo1366_ECOLI_580_ACOAD1f
   FAD + btcoa <=> b2coa + fadh2  (cytosol)

664. ijo1366_ECOLI_187_ECOAH1
   3hbcoa <=> H2O + b2coa  (cytosol)

665. SUF [4Fe-4S] Transfer
   4 H+ + SufBCD with bound [4Fe-4S] cluster => [4Fe-4S] iron-sulfur cluster + SufBCD scaffold complex  (cytosol)

666. ijo1366_ECOLI_957_MLTG1
   H2O + malttr => D-Glucose + Maltose  (cytosol)

667. ijo1366_ECOLI_495_HEX1
   ATP + D-Glucose => ADP + H+ + D-glucose-6-phosphate  (cytosol)

668. D-Glucose:NAD+ 1-oxidoreductase
   NAD + D-Glucose <=> NADH + H+ + Gluconolactone  (cytosol)

669. ijo1366_ECOLI_1085_AMALT2
   Maltose + maltttr => D-Glucose + Maltopentaose  (cytosol)

670. ijo1366_ECOLI_956_MLTG3
   H2O + Maltopentaose => D-Glucose + maltttr  (cytosol)

671. ijo1366_ECOLI_1088_MLTP1
   Phosphate + Maltopentaose <=> Glucose-1-phosphate + maltttr  (cytosol)

672. ijo1366_ECOLI_491_GLGC
   ATP + H+ + Glucose-1-phosphate => PPi + ADPglucose  (cytosol)

673. ijo1366_ECOLI_1084_AMALT1
   Maltose + malttr => D-Glucose + maltttr  (cytosol)

674. ijo1366_ECOLI_1082_AMALT4
   Maltose + Maltohexaose => D-Glucose + Maltoheptaose  (cytosol)

675. ijo1366_ECOLI_391_ALLTAMH
   2 H2O + 2 H+ + alltt => CO2 + urdglyc + 2 NH3  (cytosol)

676. ijo1366_ECOLI_247_ABUTD
   H2O + NAD + 4-Aminobutanal => NADH + 2 H+ + 4abut  (cytosol)

677. ECOLI_1046_HDCOAI
   Hexadecenoyl-CoA (n-C16:1CoA) => hdcoa  (cytosol)

678. 3-cis-2-trans-enoyl-CoA isomerase
   Octadecenoyl-CoA (n-C18:1CoA) <=> Trans-Octadec-2-enoyl-CoA  (cytosol)

679. ijo1366_ECOLI_862_GTPCI
   H2O + GTP => for + H+ + ahdt  (cytosol)

680. 5,6beta-epoxy-5beta-cholestan-3beta-ol hydrolase
   H2O + Cholesterol-5beta,6beta-epoxide <=> 3beta,5alpha,6beta-Cholestanetriol  (cytosol)

681. rxn01922
   2dhguln <=> H2O + 2-Dehydro-D-glucono-1,5-lactone  (cytosol)

682. ijo1366_ECOLI_177_LPLIPAL2A140
   2-tetradecanoyl-sn-glycerol 3-phosphate + H2O => 2 H+ + Glycerol-3-phosphate + ttdca  (cytosol)

683. ijo1366_ECOLI_848_GLCP
   Phosphate + glycogen => Glucose-1-phosphate  (cytosol)

684. ijo1366_ECOLI_388_ALLK
   ATP + all-D => ADP + H+ + all6p  (cytosol)

685. ijo1366_ECOLI_389_ALLPI
   all6p <=> Allulose 6-phosphate  (cytosol)

686. ijo1366_ijo1366_ECOLI_523_NTP1
   H2O + ATP => ADP + Phosphate + H+  (cytosol)

687. ijo1366_ECOLI_320_ACNML
   acnam => Pyruvate + acmana  (cytosol)

688. rxn01952
   Phosphate + acmana <=> H2O + acmanap  (cytosol)

689. 4-Carboxy-2-oxo-3-hexenedioate delta2,delta4-2-oxo,delta3-isomerase
   4-Carboxy-2-oxo-3-hexenedioate <=> 4-Carboxy-2-hydroxyhexa-2,4-dienedioate  (cytosol)

690. ECOLI_234_KAT3
   CoA + 3oocoa => Acetyl-CoA + hxcoa  (cytosol)

691. ijo1366_R07770
   ATP + lipoate => PPi + lipoamp  (cytosol)

692. ijo1366_ECOLI_262_PRASCS
   ATP + L-Aspartate + 5aizc => ADP + Phosphate + H+ + 25aics  (cytosol)

693. ijo1366_ECOLI_682_NTD8
   H2O + dgmp => Phosphate + Deoxyguanosine  (cytosol)

694. Pregnenolone:NADP+ 3-oxidoreductase
   NADP + Pregnenolone <=> NADPH + H+ + Progesterone  (cytosol)

695. ijo1366_ECOLI_933_UDPGD
   H2O + 2 NAD + udpg => 2 NADH + 3 H+ + udpglcur  (cytosol)

696. ijo1366_ECOLI_1105_UDPGDC
   NAD + udpglcur => NADH + CO2 + UDP-4-keto-pyranose  (cytosol)

697. NADH:oxygen oxidoreductase
   NADH + O2 + H+ <=> NAD + H2O2  (cytosol)

698. rxn11660
   H2O + O2 + 5'-Dehydroadenosine <=> H2O2 + 9-Riburonosyladenine  (cytosol)

699. 16alpha-Hydroxysteroid:NAD+ 16-oxidoreductase
   NAD + 16alpha-Hydroxysteroid <=> NADH + H+ + 16-Oxosteroid  (cytosol)

700. ijo1366_ECOLI_1110_NODOy
   NADPH + 2 O2 + 2 no => NADP + H+ + 2 no3  (cytosol)

701. rxn02543
   Tropine + Tropate => H2O + Daturine  (cytosol)

702. Acylphosphatase (C18:1)
   H2O + Octadecanoyl-phosphate (n-C18:1) => Phosphate + 2 H+ + Octadecenoate (n-C18:1)  (cytosol)

703. ijo1366_ECOLI_120_2AGPGAT181
   2-Acyl-sn-glycero-3-phosphoglycerol (n-C18:1) + ATP + Octadecenoate (n-C18:1) => PPi + AMP + Phosphatidylglycerol (dioctadec-11-enoyl, n-C18:1)  (cytosol)

704. ijo1366_ECOLI_80_DAPDC
   H+ + 26dap-M => CO2 + L-Lysine  (cytosol)

705. ijo1366_ECOLI_879_LYSDC
   L-Lysine + H+ => CO2 + 15dap  (cytosol)

706. ijo1366_ECOLI_790_GALCTD
   galct-D => H2O + 5dh4dglc  (cytosol)

707. ijo1366_ECOLI_771_FCI
   fuc-L <=> fcl-L  (cytosol)

708. ijo1366_ECOLI_248_DHPS2
   6-hydroxymethyl-dihydropterin pyrophosphate + 4abz => PPi + dhpt  (cytosol)

709. ECOLI_1152_TDECOAI
   Tetradecenoyl-CoA (n-C14:1CoA) => (2E)-Tetradecenoyl-CoA  (cytosol)

710. ijo1366_ECOLI_178_IPMD
   NAD + 3c2hmp => NADH + H+ + 3c4mop  (cytosol)

711. ijo1366_ECOLI_180_OMCDC
   H+ + 3c4mop => CO2 + 4mop  (cytosol)

712. (S)-3-Hydroxy-3-methylglutaryl-CoA hydrolase
   H2O + HMG-CoA <=> CoA + Meglutol  (cytosol)

713. Aromatic alcohol:NAD+ oxidoreductase
   NADP + Phenylcarbinol <=> NADPH + H+ + Benzaldehyde  (cytosol)

714. ijo1366_ECOLI_697_DNMPPA
   H2O + dhpmp => Phosphate + dhnpt  (cytosol)

715. ijo1366_ECOLI_1164_X5PL3E
   xu5p-L => L-ribulose-5-phosphate  (cytosol)

716. ijo1366_ECOLI_321_ACONTb
   H2O + acon-C <=> icit  (cytosol)

717. L-galactonate oxidoreductase
   NAD + galctn-L => NADH + H+ + tagur  (cytosol)

718. NADPH:oxygen oxidoreductase
   NADPH + O2 + H+ <=> NADP + H2O2  (cytosol)

719. ijo1366_ECOLI_393_ALTRH
   altrn => H2O + 2ddglcn  (cytosol)

720. ijo1366_ECOLI_468_CYTK2
   ATP + dcmp <=> ADP + dcdp  (cytosol)

721. CoA:NADP+ oxidoreductase
   NADP + 2 CoA <=> NADPH + H+ + CoA-disulfide  (cytosol)

722. NADPH:hydrogen-peroxide oxidoreductase
   NADPH + H2O2 + H+ => 2 H2O + NADP  (cytosol)

723. Oxepin-CoA hydrolase/ 3-oxo-5,6-dehydrosuberyl-CoA semialdehyde dehydrogenase (NADP+)
   2-oxepin-2(3H)-ylideneacetyl-CoA + 2 H2O + NADP => 3-oxo-5,6-dehydrosuberyl-CoA + NADPH + 2 H+  (cytosol)

724. ijo1366_ECOLI_50_DAGK160
   1,2-Diacyl-sn-glycerol (dihexadecanoyl, n-C16:0) + ATP => ADP + H+ + 1,2-dihexadecanoyl-sn-glycerol 3-phosphate  (cytosol)

725. ijo1366_ECOLI_118_LPLIPAL2G180
   2-Acyl-sn-glycero-3-phosphoglycerol (n-C18:0) + H2O => H+ + ocdca + Glycerophosphoglycerol  (cytosol)

726. (S)-3-(Imidazol-5-yl)lactate:NADP+ oxidoreductase
   NADP + (S)-3-(Imidazol-5-yl)lactate <=> NADPH + H+ + Imidazole pyruvate  (cytosol)

727. ijo1366_ECOLI_562_PFK_2
   ATP + tag6p-D => ADP + H+ + D-Tagatose 1,6-biphosphate  (cytosol)

728. ijo1366_ECOLI_265_APRAUR
   NADPH + H+ + 5apru => NADP + 5aprbu  (cytosol)

729. ijo1366_ECOLI_264_PMDPHT
   H2O + 5aprbu => Phosphate + 4r5au  (cytosol)

730. ijo1366_ECOLI_54_AAMYL
   1,4-alpha-D-glucan => Maltohexaose  (cytosol)

731. ECOLI_195_HACD5i
   NAD + 3hddcoa => NADH + H+ + 3oddcoa  (cytosol)

732. 3-hydroxyacyl-CoA dehydrogenase (3-oxododecanoyl-CoA)
   NADH + H+ + 3oddcoa <=> NAD + 3hddcoa  (cytosol)